One subsystem of Bacillus_amyloliquefaciens_strain_ONU_553_SEED_model (emmamglass/reconstructor), a genome-scale metabolic model of Bacillus amyloliquefaciens: 3 reactions and 4 genes.
The model file names no subsystems; reactions are grouped by the subsystem or pathway that their identifiers have in BiGG, VMH, KEGG or MetaCyc, so a group may be only a fragment of its pathway.

1. 2-phenylacetamide amidohydrolase, EC 3.5.1.4
   H2O + H+ + 2-Phenylacetamide ⇌ NH3 + PACT  (cytosol_0)
   Genes: fig|1390.556.peg.1407

2. L phenylalanine ammonia lyase trans cinnamate forming, EC 4.3.1.24, 4.3.1.25, 4.3.1.5
   L-Phenylalanine ⇌ NH3 + (E)-Cinnamate  (cytosol_0)
   Genes: fig|1390.556.peg.3785

3. L-Phenylalanine:2-oxoglutarate aminotransferase, EC 2.6.1.1, 2.6.1.5, 2.6.1.57
   2-Oxoglutarate + L-Phenylalanine ⇌ L-Glutamate + Phenylpyruvate  (cytosol_0)
   Genes: fig|1390.556.peg.1003 or (fig|1390.556.peg.2167 and fig|1390.556.peg.2167)

Genes: fig|1390.556.peg.1407, fig|1390.556.peg.3785, fig|1390.556.peg.1003, fig|1390.556.peg.2167

Subsystem: Phenylalanine metabolism